One subsystem of HMR_ecModel (SysBioChalmers/EnzymeConstrained_humanModels), a genome-scale metabolic model of an organism or community that the file does not name: 23767 reactions (part 88 of 108).
The model file names no subsystems; reactions are grouped by the subsystem or pathway that their identifiers have in BiGG, VMH, KEGG or MetaCyc, so a group may be only a fragment of its pathway.

reaction | equation | compartment | EC | gene rule | PMID
(reversible) (No1) | 0.000280584 prot_P21964 [extracellular] + pmet_HMR_6755_REV [cytosol] -> 3,4-dihydroxymandelate [cytosol] + SAM [cytosol] | several | - | - | -
(reversible) (No2) | 0.000280584 prot_Q8WZ04 [extracellular] + pmet_HMR_6755_REV [cytosol] -> 3,4-dihydroxymandelate [cytosol] + SAM [cytosol] | several | - | - | -
(reversible) (No1) | 0.0072197 prot_Q8IWW8 [extracellular] + pmet_HMR_6756_REV [cytosol] -> 3,4-dihydroxymandelaldehyde [cytosol] + H+ [cytosol] + NADH [cytosol] | several | - | - | -
(reversible) (No2) | 0.000387417 prot_P28332 [extracellular] + pmet_HMR_6756_REV [cytosol] -> 3,4-dihydroxymandelaldehyde [cytosol] + H+ [cytosol] + NADH [cytosol] | several | - | - | -
(reversible) (No3) | 0.000387417 prot_P07327 [extracellular] + pmet_HMR_6756_REV [cytosol] -> 3,4-dihydroxymandelaldehyde [cytosol] + H+ [cytosol] + NADH [cytosol] | several | - | - | -
(reversible) (No4) | 0.000387417 prot_P40394 [extracellular] + pmet_HMR_6756_REV [cytosol] -> 3,4-dihydroxymandelaldehyde [cytosol] + H+ [cytosol] + NADH [cytosol] | several | - | - | -
(reversible) (No5) | 0.000387417 prot_P00325 [extracellular] + pmet_HMR_6756_REV [cytosol] -> 3,4-dihydroxymandelaldehyde [cytosol] + H+ [cytosol] + NADH [cytosol] | several | - | - | -
(reversible) (No6) | 1.52877e-07 prot_P11766 [extracellular] + pmet_HMR_6756_REV [cytosol] -> 3,4-dihydroxymandelaldehyde [cytosol] + H+ [cytosol] + NADH [cytosol] | several | - | - | -
(reversible) (No7) | 0.000387417 prot_P08319 [extracellular] + pmet_HMR_6756_REV [cytosol] -> 3,4-dihydroxymandelaldehyde [cytosol] + H+ [cytosol] + NADH [cytosol] | several | - | - | -
(reversible) (No8) | 0.000387417 prot_P00326 [extracellular] + pmet_HMR_6756_REV [cytosol] -> 3,4-dihydroxymandelaldehyde [cytosol] + H+ [cytosol] + NADH [cytosol] | several | - | - | -
(reversible) (No1) | 3.03334e-07 prot_P36537 [extracellular] + pmet_HMR_6798_REV [cytosol] -> 3,5,3-triiodo-L-thyronine-beta-D-glucuronoside [cytosol] + UDP [cytosol] | several | - | - | -
(reversible) (No2) | 3.03334e-07 prot_Q6UWM9 [extracellular] + pmet_HMR_6798_REV [cytosol] -> 3,5,3-triiodo-L-thyronine-beta-D-glucuronoside [cytosol] + UDP [cytosol] | several | - | - | -
(reversible) (No3) | 3.03334e-07 prot_Q9BY64 [extracellular] + pmet_HMR_6798_REV [cytosol] -> 3,5,3-triiodo-L-thyronine-beta-D-glucuronoside [cytosol] + UDP [cytosol] | several | - | - | -
(reversible) (No4) | 3.03334e-07 prot_Q6NUS8 [extracellular] + pmet_HMR_6798_REV [cytosol] -> 3,5,3-triiodo-L-thyronine-beta-D-glucuronoside [cytosol] + UDP [cytosol] | several | - | - | -
(reversible) (No5) | 3.03334e-07 prot_P06133 [extracellular] + pmet_HMR_6798_REV [cytosol] -> 3,5,3-triiodo-L-thyronine-beta-D-glucuronoside [cytosol] + UDP [cytosol] | several | - | - | -
(reversible) (No6) | 3.03334e-07 prot_P19224 [extracellular] + pmet_HMR_6798_REV [cytosol] -> 3,5,3-triiodo-L-thyronine-beta-D-glucuronoside [cytosol] + UDP [cytosol] | several | - | - | -
(reversible) (No7) | 3.03334e-07 prot_Q3SY77 [extracellular] + pmet_HMR_6798_REV [cytosol] -> 3,5,3-triiodo-L-thyronine-beta-D-glucuronoside [cytosol] + UDP [cytosol] | several | - | - | -
(reversible) (No8) | 3.03334e-07 prot_P16662 [extracellular] + pmet_HMR_6798_REV [cytosol] -> 3,5,3-triiodo-L-thyronine-beta-D-glucuronoside [cytosol] + UDP [cytosol] | several | - | - | -
(reversible) (No9) | 3.03334e-07 prot_Q9Y4X1 [extracellular] + pmet_HMR_6798_REV [cytosol] -> 3,5,3-triiodo-L-thyronine-beta-D-glucuronoside [cytosol] + UDP [cytosol] | several | - | - | -
(reversible) (No10) | 3.03334e-07 prot_P54855 [extracellular] + pmet_HMR_6798_REV [cytosol] -> 3,5,3-triiodo-L-thyronine-beta-D-glucuronoside [cytosol] + UDP [cytosol] | several | - | - | -
(reversible) (No11) | 3.03334e-07 prot_O75795 [extracellular] + pmet_HMR_6798_REV [cytosol] -> 3,5,3-triiodo-L-thyronine-beta-D-glucuronoside [cytosol] + UDP [cytosol] | several | - | - | -
(reversible) (No12) | 3.03334e-07 prot_O75310 [extracellular] + pmet_HMR_6798_REV [cytosol] -> 3,5,3-triiodo-L-thyronine-beta-D-glucuronoside [cytosol] + UDP [cytosol] | several | - | - | -
(reversible) (No13) | 3.03334e-07 prot_P35504 [extracellular] + pmet_HMR_6798_REV [cytosol] -> 3,5,3-triiodo-L-thyronine-beta-D-glucuronoside [cytosol] + UDP [cytosol] | several | - | - | -
(reversible) (No14) | 3.03334e-07 prot_O60656 [extracellular] + pmet_HMR_6798_REV [cytosol] -> 3,5,3-triiodo-L-thyronine-beta-D-glucuronoside [cytosol] + UDP [cytosol] | several | - | - | -
(reversible) (No15) | 3.03334e-07 prot_P22309 [extracellular] + pmet_HMR_6798_REV [cytosol] -> 3,5,3-triiodo-L-thyronine-beta-D-glucuronoside [cytosol] + UDP [cytosol] | several | - | - | -
(reversible) (No16) | 3.03334e-07 prot_Q9HAW9 [extracellular] + pmet_HMR_6798_REV [cytosol] -> 3,5,3-triiodo-L-thyronine-beta-D-glucuronoside [cytosol] + UDP [cytosol] | several | - | - | -
(reversible) (No17) | 3.03334e-07 prot_Q9HAW8 [extracellular] + pmet_HMR_6798_REV [cytosol] -> 3,5,3-triiodo-L-thyronine-beta-D-glucuronoside [cytosol] + UDP [cytosol] | several | - | - | -
(reversible) (No18) | 3.03334e-07 prot_P35503 [extracellular] + pmet_HMR_6798_REV [cytosol] -> 3,5,3-triiodo-L-thyronine-beta-D-glucuronoside [cytosol] + UDP [cytosol] | several | - | - | -
(reversible) (No19) | 3.03334e-07 prot_Q9HAW7 [extracellular] + pmet_HMR_6798_REV [cytosol] -> 3,5,3-triiodo-L-thyronine-beta-D-glucuronoside [cytosol] + UDP [cytosol] | several | - | - | -
(reversible) (No20) | 3.03334e-07 prot_P22310 [extracellular] + pmet_HMR_6798_REV [cytosol] -> 3,5,3-triiodo-L-thyronine-beta-D-glucuronoside [cytosol] + UDP [cytosol] | several | - | - | -
(reversible) (No1) | 3.03334e-07 prot_P36537 [extracellular] + pmet_HMR_6800_REV [cytosol] -> 3,5,3,5-tetraiodo-L-thyronine-beta-D-glucuronoside [cytosol] + UDP [cytosol] | several | - | - | -
(reversible) (No2) | 3.03334e-07 prot_Q6UWM9 [extracellular] + pmet_HMR_6800_REV [cytosol] -> 3,5,3,5-tetraiodo-L-thyronine-beta-D-glucuronoside [cytosol] + UDP [cytosol] | several | - | - | -
(reversible) (No3) | 3.03334e-07 prot_Q9BY64 [extracellular] + pmet_HMR_6800_REV [cytosol] -> 3,5,3,5-tetraiodo-L-thyronine-beta-D-glucuronoside [cytosol] + UDP [cytosol] | several | - | - | -
(reversible) (No4) | 3.03334e-07 prot_Q6NUS8 [extracellular] + pmet_HMR_6800_REV [cytosol] -> 3,5,3,5-tetraiodo-L-thyronine-beta-D-glucuronoside [cytosol] + UDP [cytosol] | several | - | - | -
(reversible) (No5) | 3.03334e-07 prot_P06133 [extracellular] + pmet_HMR_6800_REV [cytosol] -> 3,5,3,5-tetraiodo-L-thyronine-beta-D-glucuronoside [cytosol] + UDP [cytosol] | several | - | - | -
(reversible) (No6) | 3.03334e-07 prot_P19224 [extracellular] + pmet_HMR_6800_REV [cytosol] -> 3,5,3,5-tetraiodo-L-thyronine-beta-D-glucuronoside [cytosol] + UDP [cytosol] | several | - | - | -
(reversible) (No7) | 3.03334e-07 prot_Q3SY77 [extracellular] + pmet_HMR_6800_REV [cytosol] -> 3,5,3,5-tetraiodo-L-thyronine-beta-D-glucuronoside [cytosol] + UDP [cytosol] | several | - | - | -
(reversible) (No8) | 3.03334e-07 prot_P16662 [extracellular] + pmet_HMR_6800_REV [cytosol] -> 3,5,3,5-tetraiodo-L-thyronine-beta-D-glucuronoside [cytosol] + UDP [cytosol] | several | - | - | -
(reversible) (No9) | 3.03334e-07 prot_Q9Y4X1 [extracellular] + pmet_HMR_6800_REV [cytosol] -> 3,5,3,5-tetraiodo-L-thyronine-beta-D-glucuronoside [cytosol] + UDP [cytosol] | several | - | - | -
(reversible) (No10) | 3.03334e-07 prot_P54855 [extracellular] + pmet_HMR_6800_REV [cytosol] -> 3,5,3,5-tetraiodo-L-thyronine-beta-D-glucuronoside [cytosol] + UDP [cytosol] | several | - | - | -
(reversible) (No11) | 3.03334e-07 prot_O75795 [extracellular] + pmet_HMR_6800_REV [cytosol] -> 3,5,3,5-tetraiodo-L-thyronine-beta-D-glucuronoside [cytosol] + UDP [cytosol] | several | - | - | -
(reversible) (No12) | 3.03334e-07 prot_O75310 [extracellular] + pmet_HMR_6800_REV [cytosol] -> 3,5,3,5-tetraiodo-L-thyronine-beta-D-glucuronoside [cytosol] + UDP [cytosol] | several | - | - | -
(reversible) (No13) | 3.03334e-07 prot_P35504 [extracellular] + pmet_HMR_6800_REV [cytosol] -> 3,5,3,5-tetraiodo-L-thyronine-beta-D-glucuronoside [cytosol] + UDP [cytosol] | several | - | - | -
(reversible) (No14) | 3.03334e-07 prot_O60656 [extracellular] + pmet_HMR_6800_REV [cytosol] -> 3,5,3,5-tetraiodo-L-thyronine-beta-D-glucuronoside [cytosol] + UDP [cytosol] | several | - | - | -
(reversible) (No15) | 3.03334e-07 prot_P22309 [extracellular] + pmet_HMR_6800_REV [cytosol] -> 3,5,3,5-tetraiodo-L-thyronine-beta-D-glucuronoside [cytosol] + UDP [cytosol] | several | - | - | -
(reversible) (No16) | 3.03334e-07 prot_Q9HAW9 [extracellular] + pmet_HMR_6800_REV [cytosol] -> 3,5,3,5-tetraiodo-L-thyronine-beta-D-glucuronoside [cytosol] + UDP [cytosol] | several | - | - | -
(reversible) (No17) | 3.03334e-07 prot_Q9HAW8 [extracellular] + pmet_HMR_6800_REV [cytosol] -> 3,5,3,5-tetraiodo-L-thyronine-beta-D-glucuronoside [cytosol] + UDP [cytosol] | several | - | - | -
(reversible) (No18) | 3.03334e-07 prot_P35503 [extracellular] + pmet_HMR_6800_REV [cytosol] -> 3,5,3,5-tetraiodo-L-thyronine-beta-D-glucuronoside [cytosol] + UDP [cytosol] | several | - | - | -
(reversible) (No19) | 3.03334e-07 prot_Q9HAW7 [extracellular] + pmet_HMR_6800_REV [cytosol] -> 3,5,3,5-tetraiodo-L-thyronine-beta-D-glucuronoside [cytosol] + UDP [cytosol] | several | - | - | -
(reversible) (No20) | 3.03334e-07 prot_P22310 [extracellular] + pmet_HMR_6800_REV [cytosol] -> 3,5,3,5-tetraiodo-L-thyronine-beta-D-glucuronoside [cytosol] + UDP [cytosol] | several | - | - | -
(reversible) (No1) | 1.32749e-08 prot_P30041 [extracellular] + pmet_HMR_6808_REV [cytosol] -> dopamine [cytosol] + H2O2 [cytosol] | several | - | - | -
(reversible) (No2) | 2.04248e-05 prot_P11678 [extracellular] + pmet_HMR_6808_REV [cytosol] -> dopamine [cytosol] + H2O2 [cytosol] | several | - | - | -
(reversible) (No3) | 2.04248e-05 prot_Q92626 [extracellular] + pmet_HMR_6808_REV [cytosol] -> dopamine [cytosol] + H2O2 [cytosol] | several | - | - | -
(reversible) (No4) | 2.04248e-05 prot_A1KZ92 [extracellular] + pmet_HMR_6808_REV [cytosol] -> dopamine [cytosol] + H2O2 [cytosol] | several | - | - | -
(reversible) (No5) | 2.04248e-05 prot_P22079 [extracellular] + pmet_HMR_6808_REV [cytosol] -> dopamine [cytosol] + H2O2 [cytosol] | several | - | - | -
(reversible) (No1) | 2.02758e-07 prot_P10620 [extracellular] + pmet_HMR_6811_REV [cytosol] -> 5-S-glutathionyl-dopamine [cytosol] | several | - | - | -
(reversible) (No2) | 2.02758e-07 prot_Q9H4Y5 [extracellular] + pmet_HMR_6811_REV [cytosol] -> 5-S-glutathionyl-dopamine [cytosol] | several | - | - | -
(reversible) (No3) | 2.02758e-07 prot_P09211 [extracellular] + pmet_HMR_6811_REV [cytosol] -> 5-S-glutathionyl-dopamine [cytosol] | several | - | - | -
(reversible) (No4) | 2.02758e-07 prot_Q99735 [extracellular] + pmet_HMR_6811_REV [cytosol] -> 5-S-glutathionyl-dopamine [cytosol] | several | - | - | -
(reversible) (No5) | 2.02758e-07 prot_P0CG30 [extracellular] + pmet_HMR_6811_REV [cytosol] -> 5-S-glutathionyl-dopamine [cytosol] | several | - | - | -
(reversible) (No6) | 2.02758e-07 prot_O43708 [extracellular] + pmet_HMR_6811_REV [cytosol] -> 5-S-glutathionyl-dopamine [cytosol] | several | - | - | -
(reversible) (No7) | 2.02758e-07 prot_P09488 [extracellular] + pmet_HMR_6811_REV [cytosol] -> 5-S-glutathionyl-dopamine [cytosol] | several | - | - | -
(reversible) (No8) | 2.02758e-07 prot_P46439 [extracellular] + pmet_HMR_6811_REV [cytosol] -> 5-S-glutathionyl-dopamine [cytosol] | several | - | - | -
(reversible) (No9) | 2.02758e-07 prot_P21266 [extracellular] + pmet_HMR_6811_REV [cytosol] -> 5-S-glutathionyl-dopamine [cytosol] | several | - | - | -
(reversible) (No10) | 2.02758e-07 prot_O14880 [extracellular] + pmet_HMR_6811_REV [cytosol] -> 5-S-glutathionyl-dopamine [cytosol] | several | - | - | -
(reversible) (No11) | 2.02758e-07 prot_P78417 [extracellular] + pmet_HMR_6811_REV [cytosol] -> 5-S-glutathionyl-dopamine [cytosol] | several | - | - | -
(reversible) (No12) | 2.02758e-07 prot_O60760 [extracellular] + pmet_HMR_6811_REV [cytosol] -> 5-S-glutathionyl-dopamine [cytosol] | several | - | - | -
(reversible) (No13) | 2.02758e-07 prot_Q03013 [extracellular] + pmet_HMR_6811_REV [cytosol] -> 5-S-glutathionyl-dopamine [cytosol] | several | - | - | -
(reversible) (No14) | 2.02758e-07 prot_O15217 [extracellular] + pmet_HMR_6811_REV [cytosol] -> 5-S-glutathionyl-dopamine [cytosol] | several | - | - | -
(reversible) (No15) | 2.02758e-07 prot_Q16772 [extracellular] + pmet_HMR_6811_REV [cytosol] -> 5-S-glutathionyl-dopamine [cytosol] | several | - | - | -
(reversible) (No16) | 2.02758e-07 prot_Q7RTV2 [extracellular] + pmet_HMR_6811_REV [cytosol] -> 5-S-glutathionyl-dopamine [cytosol] | several | - | - | -
(reversible) (No17) | 2.02758e-07 prot_Q9Y2Q3 [extracellular] + pmet_HMR_6811_REV [cytosol] -> 5-S-glutathionyl-dopamine [cytosol] | several | - | - | -
(reversible) (No18) | 2.02758e-07 prot_P28161 [extracellular] + pmet_HMR_6811_REV [cytosol] -> 5-S-glutathionyl-dopamine [cytosol] | several | - | - | -
(reversible) (No19) | 2.02758e-07 prot_P08263 [extracellular] + pmet_HMR_6811_REV [cytosol] -> 5-S-glutathionyl-dopamine [cytosol] | several | - | - | -
(reversible) (No20) | 2.02758e-07 prot_P09210 [extracellular] + pmet_HMR_6811_REV [cytosol] -> 5-S-glutathionyl-dopamine [cytosol] | several | - | - | -
(reversible) (No1) | 8.68056e-07 prot_P05164 [extracellular] + pmet_HMR_6813_REV [cytosol] -> dopaminochrome [cytosol] + 2 H+ [cytosol] + H2O [cytosol] | several | - | - | -
(reversible) (No2) | 8.02826e-06 prot_P07202 [extracellular] + pmet_HMR_6813_REV [cytosol] -> dopaminochrome [cytosol] + 2 H+ [cytosol] + H2O [cytosol] | several | - | - | -
(reversible) (No3) | 2.90259e-07 prot_P30041 [extracellular] + pmet_HMR_6813_REV [cytosol] -> dopaminochrome [cytosol] + 2 H+ [cytosol] + H2O [cytosol] | several | - | - | -
(reversible) (No4) | 0.000925926 prot_P22079 [extracellular] + pmet_HMR_6813_REV [cytosol] -> dopaminochrome [cytosol] + 2 H+ [cytosol] + H2O [cytosol] | several | - | - | -
(reversible) (No5) | 0.000925926 prot_P11678 [extracellular] + pmet_HMR_6813_REV [cytosol] -> dopaminochrome [cytosol] + 2 H+ [cytosol] + H2O [cytosol] | several | - | - | -
(reversible) (No1) | 2.02758e-07 prot_P10620 [extracellular] + pmet_HMR_6815_REV [cytosol] -> 5-S-glutathionyl-aminochrome reduced [cytosol] | several | - | - | -
(reversible) (No2) | 2.02758e-07 prot_Q9H4Y5 [extracellular] + pmet_HMR_6815_REV [cytosol] -> 5-S-glutathionyl-aminochrome reduced [cytosol] | several | - | - | -
(reversible) (No3) | 2.02758e-07 prot_P09211 [extracellular] + pmet_HMR_6815_REV [cytosol] -> 5-S-glutathionyl-aminochrome reduced [cytosol] | several | - | - | -
(reversible) (No4) | 2.02758e-07 prot_Q99735 [extracellular] + pmet_HMR_6815_REV [cytosol] -> 5-S-glutathionyl-aminochrome reduced [cytosol] | several | - | - | -
(reversible) (No5) | 2.02758e-07 prot_P0CG30 [extracellular] + pmet_HMR_6815_REV [cytosol] -> 5-S-glutathionyl-aminochrome reduced [cytosol] | several | - | - | -
(reversible) (No6) | 2.02758e-07 prot_O43708 [extracellular] + pmet_HMR_6815_REV [cytosol] -> 5-S-glutathionyl-aminochrome reduced [cytosol] | several | - | - | -
(reversible) (No7) | 2.02758e-07 prot_P09488 [extracellular] + pmet_HMR_6815_REV [cytosol] -> 5-S-glutathionyl-aminochrome reduced [cytosol] | several | - | - | -
(reversible) (No8) | 2.02758e-07 prot_P46439 [extracellular] + pmet_HMR_6815_REV [cytosol] -> 5-S-glutathionyl-aminochrome reduced [cytosol] | several | - | - | -
(reversible) (No9) | 2.02758e-07 prot_P21266 [extracellular] + pmet_HMR_6815_REV [cytosol] -> 5-S-glutathionyl-aminochrome reduced [cytosol] | several | - | - | -
(reversible) (No10) | 2.02758e-07 prot_O14880 [extracellular] + pmet_HMR_6815_REV [cytosol] -> 5-S-glutathionyl-aminochrome reduced [cytosol] | several | - | - | -
(reversible) (No11) | 2.02758e-07 prot_P78417 [extracellular] + pmet_HMR_6815_REV [cytosol] -> 5-S-glutathionyl-aminochrome reduced [cytosol] | several | - | - | -
(reversible) (No12) | 2.02758e-07 prot_O60760 [extracellular] + pmet_HMR_6815_REV [cytosol] -> 5-S-glutathionyl-aminochrome reduced [cytosol] | several | - | - | -
(reversible) (No13) | 2.02758e-07 prot_Q03013 [extracellular] + pmet_HMR_6815_REV [cytosol] -> 5-S-glutathionyl-aminochrome reduced [cytosol] | several | - | - | -
(reversible) (No14) | 2.02758e-07 prot_O15217 [extracellular] + pmet_HMR_6815_REV [cytosol] -> 5-S-glutathionyl-aminochrome reduced [cytosol] | several | - | - | -
(reversible) (No15) | 2.02758e-07 prot_Q16772 [extracellular] + pmet_HMR_6815_REV [cytosol] -> 5-S-glutathionyl-aminochrome reduced [cytosol] | several | - | - | -
(reversible) (No16) | 2.02758e-07 prot_Q7RTV2 [extracellular] + pmet_HMR_6815_REV [cytosol] -> 5-S-glutathionyl-aminochrome reduced [cytosol] | several | - | - | -
(reversible) (No17) | 2.02758e-07 prot_Q9Y2Q3 [extracellular] + pmet_HMR_6815_REV [cytosol] -> 5-S-glutathionyl-aminochrome reduced [cytosol] | several | - | - | -
(reversible) (No18) | 2.02758e-07 prot_P28161 [extracellular] + pmet_HMR_6815_REV [cytosol] -> 5-S-glutathionyl-aminochrome reduced [cytosol] | several | - | - | -
(reversible) (No19) | 2.02758e-07 prot_P08263 [extracellular] + pmet_HMR_6815_REV [cytosol] -> 5-S-glutathionyl-aminochrome reduced [cytosol] | several | - | - | -
(reversible) (No20) | 2.02758e-07 prot_P09210 [extracellular] + pmet_HMR_6815_REV [cytosol] -> 5-S-glutathionyl-aminochrome reduced [cytosol] | several | - | - | -
(reversible) (No1) | 2.02758e-07 prot_P10620 [extracellular] + pmet_HMR_6820_REV [cytosol] -> 5-S-glutathionyl-adrenochrome hydroquinone [cytosol] | several | - | - | -
(reversible) (No2) | 2.02758e-07 prot_Q9H4Y5 [extracellular] + pmet_HMR_6820_REV [cytosol] -> 5-S-glutathionyl-adrenochrome hydroquinone [cytosol] | several | - | - | -
(reversible) (No3) | 2.02758e-07 prot_P09211 [extracellular] + pmet_HMR_6820_REV [cytosol] -> 5-S-glutathionyl-adrenochrome hydroquinone [cytosol] | several | - | - | -
(reversible) (No4) | 2.02758e-07 prot_Q99735 [extracellular] + pmet_HMR_6820_REV [cytosol] -> 5-S-glutathionyl-adrenochrome hydroquinone [cytosol] | several | - | - | -
(reversible) (No5) | 2.02758e-07 prot_P0CG30 [extracellular] + pmet_HMR_6820_REV [cytosol] -> 5-S-glutathionyl-adrenochrome hydroquinone [cytosol] | several | - | - | -
(reversible) (No6) | 2.02758e-07 prot_O43708 [extracellular] + pmet_HMR_6820_REV [cytosol] -> 5-S-glutathionyl-adrenochrome hydroquinone [cytosol] | several | - | - | -
(reversible) (No7) | 2.02758e-07 prot_P09488 [extracellular] + pmet_HMR_6820_REV [cytosol] -> 5-S-glutathionyl-adrenochrome hydroquinone [cytosol] | several | - | - | -
(reversible) (No8) | 2.02758e-07 prot_P46439 [extracellular] + pmet_HMR_6820_REV [cytosol] -> 5-S-glutathionyl-adrenochrome hydroquinone [cytosol] | several | - | - | -
(reversible) (No9) | 2.02758e-07 prot_P21266 [extracellular] + pmet_HMR_6820_REV [cytosol] -> 5-S-glutathionyl-adrenochrome hydroquinone [cytosol] | several | - | - | -
(reversible) (No10) | 2.02758e-07 prot_O14880 [extracellular] + pmet_HMR_6820_REV [cytosol] -> 5-S-glutathionyl-adrenochrome hydroquinone [cytosol] | several | - | - | -
(reversible) (No11) | 2.02758e-07 prot_P78417 [extracellular] + pmet_HMR_6820_REV [cytosol] -> 5-S-glutathionyl-adrenochrome hydroquinone [cytosol] | several | - | - | -
(reversible) (No12) | 2.02758e-07 prot_O60760 [extracellular] + pmet_HMR_6820_REV [cytosol] -> 5-S-glutathionyl-adrenochrome hydroquinone [cytosol] | several | - | - | -
(reversible) (No13) | 2.02758e-07 prot_Q03013 [extracellular] + pmet_HMR_6820_REV [cytosol] -> 5-S-glutathionyl-adrenochrome hydroquinone [cytosol] | several | - | - | -
(reversible) (No14) | 2.02758e-07 prot_O15217 [extracellular] + pmet_HMR_6820_REV [cytosol] -> 5-S-glutathionyl-adrenochrome hydroquinone [cytosol] | several | - | - | -
(reversible) (No15) | 2.02758e-07 prot_Q16772 [extracellular] + pmet_HMR_6820_REV [cytosol] -> 5-S-glutathionyl-adrenochrome hydroquinone [cytosol] | several | - | - | -
(reversible) (No16) | 2.02758e-07 prot_Q7RTV2 [extracellular] + pmet_HMR_6820_REV [cytosol] -> 5-S-glutathionyl-adrenochrome hydroquinone [cytosol] | several | - | - | -
(reversible) (No17) | 2.02758e-07 prot_Q9Y2Q3 [extracellular] + pmet_HMR_6820_REV [cytosol] -> 5-S-glutathionyl-adrenochrome hydroquinone [cytosol] | several | - | - | -
(reversible) (No18) | 2.02758e-07 prot_P28161 [extracellular] + pmet_HMR_6820_REV [cytosol] -> 5-S-glutathionyl-adrenochrome hydroquinone [cytosol] | several | - | - | -
(reversible) (No19) | 2.02758e-07 prot_P08263 [extracellular] + pmet_HMR_6820_REV [cytosol] -> 5-S-glutathionyl-adrenochrome hydroquinone [cytosol] | several | - | - | -
(reversible) (No20) | 2.02758e-07 prot_P09210 [extracellular] + pmet_HMR_6820_REV [cytosol] -> 5-S-glutathionyl-adrenochrome hydroquinone [cytosol] | several | - | - | -
(reversible) (No1) | 2.02758e-07 prot_P10620 [extracellular] + pmet_HMR_6824_REV [cytosol] -> 5-S-glutathionyl-noradrenochrome hydroquinone [cytosol] | several | - | - | -
(reversible) (No2) | 2.02758e-07 prot_Q9H4Y5 [extracellular] + pmet_HMR_6824_REV [cytosol] -> 5-S-glutathionyl-noradrenochrome hydroquinone [cytosol] | several | - | - | -
(reversible) (No3) | 2.02758e-07 prot_P09211 [extracellular] + pmet_HMR_6824_REV [cytosol] -> 5-S-glutathionyl-noradrenochrome hydroquinone [cytosol] | several | - | - | -
(reversible) (No4) | 2.02758e-07 prot_Q99735 [extracellular] + pmet_HMR_6824_REV [cytosol] -> 5-S-glutathionyl-noradrenochrome hydroquinone [cytosol] | several | - | - | -
(reversible) (No5) | 2.02758e-07 prot_P0CG30 [extracellular] + pmet_HMR_6824_REV [cytosol] -> 5-S-glutathionyl-noradrenochrome hydroquinone [cytosol] | several | - | - | -
(reversible) (No6) | 2.02758e-07 prot_O43708 [extracellular] + pmet_HMR_6824_REV [cytosol] -> 5-S-glutathionyl-noradrenochrome hydroquinone [cytosol] | several | - | - | -
(reversible) (No7) | 2.02758e-07 prot_P09488 [extracellular] + pmet_HMR_6824_REV [cytosol] -> 5-S-glutathionyl-noradrenochrome hydroquinone [cytosol] | several | - | - | -
(reversible) (No8) | 2.02758e-07 prot_P46439 [extracellular] + pmet_HMR_6824_REV [cytosol] -> 5-S-glutathionyl-noradrenochrome hydroquinone [cytosol] | several | - | - | -
(reversible) (No9) | 2.02758e-07 prot_P21266 [extracellular] + pmet_HMR_6824_REV [cytosol] -> 5-S-glutathionyl-noradrenochrome hydroquinone [cytosol] | several | - | - | -
(reversible) (No10) | 2.02758e-07 prot_O14880 [extracellular] + pmet_HMR_6824_REV [cytosol] -> 5-S-glutathionyl-noradrenochrome hydroquinone [cytosol] | several | - | - | -
(reversible) (No11) | 2.02758e-07 prot_P78417 [extracellular] + pmet_HMR_6824_REV [cytosol] -> 5-S-glutathionyl-noradrenochrome hydroquinone [cytosol] | several | - | - | -
(reversible) (No12) | 2.02758e-07 prot_O60760 [extracellular] + pmet_HMR_6824_REV [cytosol] -> 5-S-glutathionyl-noradrenochrome hydroquinone [cytosol] | several | - | - | -
(reversible) (No13) | 2.02758e-07 prot_Q03013 [extracellular] + pmet_HMR_6824_REV [cytosol] -> 5-S-glutathionyl-noradrenochrome hydroquinone [cytosol] | several | - | - | -
(reversible) (No14) | 2.02758e-07 prot_O15217 [extracellular] + pmet_HMR_6824_REV [cytosol] -> 5-S-glutathionyl-noradrenochrome hydroquinone [cytosol] | several | - | - | -
(reversible) (No15) | 2.02758e-07 prot_Q16772 [extracellular] + pmet_HMR_6824_REV [cytosol] -> 5-S-glutathionyl-noradrenochrome hydroquinone [cytosol] | several | - | - | -
(reversible) (No16) | 2.02758e-07 prot_Q7RTV2 [extracellular] + pmet_HMR_6824_REV [cytosol] -> 5-S-glutathionyl-noradrenochrome hydroquinone [cytosol] | several | - | - | -
(reversible) (No17) | 2.02758e-07 prot_Q9Y2Q3 [extracellular] + pmet_HMR_6824_REV [cytosol] -> 5-S-glutathionyl-noradrenochrome hydroquinone [cytosol] | several | - | - | -
(reversible) (No18) | 2.02758e-07 prot_P28161 [extracellular] + pmet_HMR_6824_REV [cytosol] -> 5-S-glutathionyl-noradrenochrome hydroquinone [cytosol] | several | - | - | -
(reversible) (No19) | 2.02758e-07 prot_P08263 [extracellular] + pmet_HMR_6824_REV [cytosol] -> 5-S-glutathionyl-noradrenochrome hydroquinone [cytosol] | several | - | - | -
(reversible) (No20) | 2.02758e-07 prot_P09210 [extracellular] + pmet_HMR_6824_REV [cytosol] -> 5-S-glutathionyl-noradrenochrome hydroquinone [cytosol] | several | - | - | -
(reversible) (No1) | 0.259605 prot_P55073 [extracellular] + pmet_HMR_6826_REV [cytosol] -> 3,3-diiodo-L-thyronine [cytosol] + iodide [cytosol] + NADP+ [cytosol] | several | - | - | -
(reversible) (No2) | 0.259605 prot_Q92813 [extracellular] + pmet_HMR_6826_REV [cytosol] -> 3,3-diiodo-L-thyronine [cytosol] + iodide [cytosol] + NADP+ [cytosol] | several | - | - | -
(reversible) (No3) | 0.259605 prot_P49895 [extracellular] + pmet_HMR_6826_REV [cytosol] -> 3,3-diiodo-L-thyronine [cytosol] + iodide [cytosol] + NADP+ [cytosol] | several | - | - | -
(reversible) (No1) | 0.259605 prot_P55073 [extracellular] + pmet_HMR_6827_REV [endoplasmic reticulum] -> 3,3-diiodo-L-thyronine [endoplasmic reticulum] + iodide [endoplasmic reticulum] + NADP+ [endoplasmic reticulum] | several | - | - | -
(reversible) (No2) | 0.259605 prot_Q92813 [extracellular] + pmet_HMR_6827_REV [endoplasmic reticulum] -> 3,3-diiodo-L-thyronine [endoplasmic reticulum] + iodide [endoplasmic reticulum] + NADP+ [endoplasmic reticulum] | several | - | - | -
(reversible) (No3) | 0.259605 prot_P49895 [extracellular] + pmet_HMR_6827_REV [endoplasmic reticulum] -> 3,3-diiodo-L-thyronine [endoplasmic reticulum] + iodide [endoplasmic reticulum] + NADP+ [endoplasmic reticulum] | several | - | - | -
(reversible) (No1) | 0.259605 prot_Q92813 [extracellular] + pmet_HMR_6834_REV [cytosol] -> 3,3-diiodo-L-thyronine [cytosol] + iodide [cytosol] + NADP+ [cytosol] | several | - | - | -
(reversible) (No2) | 0.259605 prot_P49895 [extracellular] + pmet_HMR_6834_REV [cytosol] -> 3,3-diiodo-L-thyronine [cytosol] + iodide [cytosol] + NADP+ [cytosol] | several | - | - | -
(reversible) (No1) | 0.259605 prot_Q92813 [extracellular] + pmet_HMR_6835_REV [endoplasmic reticulum] -> 3,3-diiodo-L-thyronine [endoplasmic reticulum] + iodide [endoplasmic reticulum] + NADP+ [endoplasmic reticulum] | several | - | - | -
(reversible) (No2) | 0.259605 prot_P49895 [extracellular] + pmet_HMR_6835_REV [endoplasmic reticulum] -> 3,3-diiodo-L-thyronine [endoplasmic reticulum] + iodide [endoplasmic reticulum] + NADP+ [endoplasmic reticulum] | several | - | - | -
(reversible) (No1) | 3.03334e-07 prot_P36537 [extracellular] + pmet_HMR_6836_REV [cytosol] -> 3,3,5-triiodo-L-thyronine-beta-D-glucuronoside [cytosol] + UDP [cytosol] | several | - | - | -
(reversible) (No2) | 3.03334e-07 prot_Q6UWM9 [extracellular] + pmet_HMR_6836_REV [cytosol] -> 3,3,5-triiodo-L-thyronine-beta-D-glucuronoside [cytosol] + UDP [cytosol] | several | - | - | -
(reversible) (No3) | 3.03334e-07 prot_Q9BY64 [extracellular] + pmet_HMR_6836_REV [cytosol] -> 3,3,5-triiodo-L-thyronine-beta-D-glucuronoside [cytosol] + UDP [cytosol] | several | - | - | -
(reversible) (No4) | 3.03334e-07 prot_Q6NUS8 [extracellular] + pmet_HMR_6836_REV [cytosol] -> 3,3,5-triiodo-L-thyronine-beta-D-glucuronoside [cytosol] + UDP [cytosol] | several | - | - | -
(reversible) (No5) | 3.03334e-07 prot_P06133 [extracellular] + pmet_HMR_6836_REV [cytosol] -> 3,3,5-triiodo-L-thyronine-beta-D-glucuronoside [cytosol] + UDP [cytosol] | several | - | - | -
(reversible) (No6) | 3.03334e-07 prot_P19224 [extracellular] + pmet_HMR_6836_REV [cytosol] -> 3,3,5-triiodo-L-thyronine-beta-D-glucuronoside [cytosol] + UDP [cytosol] | several | - | - | -
(reversible) (No7) | 3.03334e-07 prot_Q3SY77 [extracellular] + pmet_HMR_6836_REV [cytosol] -> 3,3,5-triiodo-L-thyronine-beta-D-glucuronoside [cytosol] + UDP [cytosol] | several | - | - | -
(reversible) (No8) | 3.03334e-07 prot_P16662 [extracellular] + pmet_HMR_6836_REV [cytosol] -> 3,3,5-triiodo-L-thyronine-beta-D-glucuronoside [cytosol] + UDP [cytosol] | several | - | - | -
(reversible) (No9) | 3.03334e-07 prot_Q9Y4X1 [extracellular] + pmet_HMR_6836_REV [cytosol] -> 3,3,5-triiodo-L-thyronine-beta-D-glucuronoside [cytosol] + UDP [cytosol] | several | - | - | -
(reversible) (No10) | 3.03334e-07 prot_P54855 [extracellular] + pmet_HMR_6836_REV [cytosol] -> 3,3,5-triiodo-L-thyronine-beta-D-glucuronoside [cytosol] + UDP [cytosol] | several | - | - | -
(reversible) (No11) | 3.03334e-07 prot_O75795 [extracellular] + pmet_HMR_6836_REV [cytosol] -> 3,3,5-triiodo-L-thyronine-beta-D-glucuronoside [cytosol] + UDP [cytosol] | several | - | - | -
(reversible) (No12) | 3.03334e-07 prot_O75310 [extracellular] + pmet_HMR_6836_REV [cytosol] -> 3,3,5-triiodo-L-thyronine-beta-D-glucuronoside [cytosol] + UDP [cytosol] | several | - | - | -
(reversible) (No13) | 3.03334e-07 prot_P35504 [extracellular] + pmet_HMR_6836_REV [cytosol] -> 3,3,5-triiodo-L-thyronine-beta-D-glucuronoside [cytosol] + UDP [cytosol] | several | - | - | -
(reversible) (No14) | 3.03334e-07 prot_O60656 [extracellular] + pmet_HMR_6836_REV [cytosol] -> 3,3,5-triiodo-L-thyronine-beta-D-glucuronoside [cytosol] + UDP [cytosol] | several | - | - | -
(reversible) (No15) | 3.03334e-07 prot_P22309 [extracellular] + pmet_HMR_6836_REV [cytosol] -> 3,3,5-triiodo-L-thyronine-beta-D-glucuronoside [cytosol] + UDP [cytosol] | several | - | - | -
(reversible) (No16) | 3.03334e-07 prot_Q9HAW9 [extracellular] + pmet_HMR_6836_REV [cytosol] -> 3,3,5-triiodo-L-thyronine-beta-D-glucuronoside [cytosol] + UDP [cytosol] | several | - | - | -
(reversible) (No17) | 3.03334e-07 prot_Q9HAW8 [extracellular] + pmet_HMR_6836_REV [cytosol] -> 3,3,5-triiodo-L-thyronine-beta-D-glucuronoside [cytosol] + UDP [cytosol] | several | - | - | -
(reversible) (No18) | 3.03334e-07 prot_P35503 [extracellular] + pmet_HMR_6836_REV [cytosol] -> 3,3,5-triiodo-L-thyronine-beta-D-glucuronoside [cytosol] + UDP [cytosol] | several | - | - | -
(reversible) (No19) | 3.03334e-07 prot_Q9HAW7 [extracellular] + pmet_HMR_6836_REV [cytosol] -> 3,3,5-triiodo-L-thyronine-beta-D-glucuronoside [cytosol] + UDP [cytosol] | several | - | - | -
(reversible) (No20) | 3.03334e-07 prot_P22310 [extracellular] + pmet_HMR_6836_REV [cytosol] -> 3,3,5-triiodo-L-thyronine-beta-D-glucuronoside [cytosol] + UDP [cytosol] | several | - | - | -
(reversible) (No1) | 0.259605 prot_Q92813 [extracellular] + pmet_HMR_6840_REV [cytosol] -> 3,5-diiodo-L-thyronine [cytosol] + iodide [cytosol] + NADP+ [cytosol] | several | - | - | -
(reversible) (No2) | 0.259605 prot_P49895 [extracellular] + pmet_HMR_6840_REV [cytosol] -> 3,5-diiodo-L-thyronine [cytosol] + iodide [cytosol] + NADP+ [cytosol] | several | - | - | -
(reversible) (No1) | 0.259605 prot_Q92813 [extracellular] + pmet_HMR_6841_REV [endoplasmic reticulum] -> 3,5-diiodo-L-thyronine [endoplasmic reticulum] + iodide [endoplasmic reticulum] + NADP+ [endoplasmic reticulum] | several | - | - | -
(reversible) (No2) | 0.259605 prot_P49895 [extracellular] + pmet_HMR_6841_REV [endoplasmic reticulum] -> 3,5-diiodo-L-thyronine [endoplasmic reticulum] + iodide [endoplasmic reticulum] + NADP+ [endoplasmic reticulum] | several | - | - | -
(reversible) (No1) | 3.03334e-07 prot_P36537 [extracellular] + pmet_HMR_6842_REV [cytosol] -> 3,5-diiodo-L-thyronine-beta-D-glucuronoside [cytosol] + UDP [cytosol] | several | - | - | -
(reversible) (No2) | 3.03334e-07 prot_Q6UWM9 [extracellular] + pmet_HMR_6842_REV [cytosol] -> 3,5-diiodo-L-thyronine-beta-D-glucuronoside [cytosol] + UDP [cytosol] | several | - | - | -
(reversible) (No3) | 3.03334e-07 prot_Q9BY64 [extracellular] + pmet_HMR_6842_REV [cytosol] -> 3,5-diiodo-L-thyronine-beta-D-glucuronoside [cytosol] + UDP [cytosol] | several | - | - | -
(reversible) (No4) | 3.03334e-07 prot_Q6NUS8 [extracellular] + pmet_HMR_6842_REV [cytosol] -> 3,5-diiodo-L-thyronine-beta-D-glucuronoside [cytosol] + UDP [cytosol] | several | - | - | -
(reversible) (No5) | 3.03334e-07 prot_P06133 [extracellular] + pmet_HMR_6842_REV [cytosol] -> 3,5-diiodo-L-thyronine-beta-D-glucuronoside [cytosol] + UDP [cytosol] | several | - | - | -
(reversible) (No6) | 3.03334e-07 prot_P19224 [extracellular] + pmet_HMR_6842_REV [cytosol] -> 3,5-diiodo-L-thyronine-beta-D-glucuronoside [cytosol] + UDP [cytosol] | several | - | - | -
(reversible) (No7) | 3.03334e-07 prot_Q3SY77 [extracellular] + pmet_HMR_6842_REV [cytosol] -> 3,5-diiodo-L-thyronine-beta-D-glucuronoside [cytosol] + UDP [cytosol] | several | - | - | -
(reversible) (No8) | 3.03334e-07 prot_P16662 [extracellular] + pmet_HMR_6842_REV [cytosol] -> 3,5-diiodo-L-thyronine-beta-D-glucuronoside [cytosol] + UDP [cytosol] | several | - | - | -
(reversible) (No9) | 3.03334e-07 prot_Q9Y4X1 [extracellular] + pmet_HMR_6842_REV [cytosol] -> 3,5-diiodo-L-thyronine-beta-D-glucuronoside [cytosol] + UDP [cytosol] | several | - | - | -
(reversible) (No10) | 3.03334e-07 prot_P54855 [extracellular] + pmet_HMR_6842_REV [cytosol] -> 3,5-diiodo-L-thyronine-beta-D-glucuronoside [cytosol] + UDP [cytosol] | several | - | - | -
(reversible) (No11) | 3.03334e-07 prot_O75795 [extracellular] + pmet_HMR_6842_REV [cytosol] -> 3,5-diiodo-L-thyronine-beta-D-glucuronoside [cytosol] + UDP [cytosol] | several | - | - | -
(reversible) (No12) | 3.03334e-07 prot_O75310 [extracellular] + pmet_HMR_6842_REV [cytosol] -> 3,5-diiodo-L-thyronine-beta-D-glucuronoside [cytosol] + UDP [cytosol] | several | - | - | -
(reversible) (No13) | 3.03334e-07 prot_P35504 [extracellular] + pmet_HMR_6842_REV [cytosol] -> 3,5-diiodo-L-thyronine-beta-D-glucuronoside [cytosol] + UDP [cytosol] | several | - | - | -
(reversible) (No14) | 3.03334e-07 prot_O60656 [extracellular] + pmet_HMR_6842_REV [cytosol] -> 3,5-diiodo-L-thyronine-beta-D-glucuronoside [cytosol] + UDP [cytosol] | several | - | - | -
(reversible) (No15) | 3.03334e-07 prot_P22309 [extracellular] + pmet_HMR_6842_REV [cytosol] -> 3,5-diiodo-L-thyronine-beta-D-glucuronoside [cytosol] + UDP [cytosol] | several | - | - | -
(reversible) (No16) | 3.03334e-07 prot_Q9HAW9 [extracellular] + pmet_HMR_6842_REV [cytosol] -> 3,5-diiodo-L-thyronine-beta-D-glucuronoside [cytosol] + UDP [cytosol] | several | - | - | -
(reversible) (No17) | 3.03334e-07 prot_Q9HAW8 [extracellular] + pmet_HMR_6842_REV [cytosol] -> 3,5-diiodo-L-thyronine-beta-D-glucuronoside [cytosol] + UDP [cytosol] | several | - | - | -
(reversible) (No18) | 3.03334e-07 prot_P35503 [extracellular] + pmet_HMR_6842_REV [cytosol] -> 3,5-diiodo-L-thyronine-beta-D-glucuronoside [cytosol] + UDP [cytosol] | several | - | - | -
(reversible) (No19) | 3.03334e-07 prot_Q9HAW7 [extracellular] + pmet_HMR_6842_REV [cytosol] -> 3,5-diiodo-L-thyronine-beta-D-glucuronoside [cytosol] + UDP [cytosol] | several | - | - | -
(reversible) (No20) | 3.03334e-07 prot_P22310 [extracellular] + pmet_HMR_6842_REV [cytosol] -> 3,5-diiodo-L-thyronine-beta-D-glucuronoside [cytosol] + UDP [cytosol] | several | - | - | -
(reversible) (No1) | 0.259605 prot_Q92813 [extracellular] + pmet_HMR_6848_REV [cytosol] -> 3,5-diiodo-L-thyronine [cytosol] + NADPH [cytosol] | several | - | - | -
(reversible) (No2) | 0.259605 prot_P49895 [extracellular] + pmet_HMR_6848_REV [cytosol] -> 3,5-diiodo-L-thyronine [cytosol] + NADPH [cytosol] | several | - | - | -
(reversible) (No1) | 0.259605 prot_Q92813 [extracellular] + pmet_HMR_6849_REV [endoplasmic reticulum] -> 3,5-diiodo-L-thyronine [endoplasmic reticulum] + NADPH [endoplasmic reticulum] | several | - | - | -
(reversible) (No2) | 0.259605 prot_P49895 [extracellular] + pmet_HMR_6849_REV [endoplasmic reticulum] -> 3,5-diiodo-L-thyronine [endoplasmic reticulum] + NADPH [endoplasmic reticulum] | several | - | - | -
(reversible) (No1) | 0.259605 prot_Q92813 [extracellular] + pmet_HMR_6854_REV [cytosol] -> iodide [cytosol] + NADP+ [cytosol] + triiodothyronine [cytosol] | several | - | - | -
(reversible) (No2) | 0.259605 prot_P49895 [extracellular] + pmet_HMR_6854_REV [cytosol] -> iodide [cytosol] + NADP+ [cytosol] + triiodothyronine [cytosol] | several | - | - | -
(reversible) (No1) | 0.259605 prot_Q92813 [extracellular] + pmet_HMR_6855_REV [endoplasmic reticulum] -> iodide [endoplasmic reticulum] + NADP+ [endoplasmic reticulum] + triiodothyronine [endoplasmic reticulum] | several | - | - | -
(reversible) (No2) | 0.259605 prot_P49895 [extracellular] + pmet_HMR_6855_REV [endoplasmic reticulum] -> iodide [endoplasmic reticulum] + NADP+ [endoplasmic reticulum] + triiodothyronine [endoplasmic reticulum] | several | - | - | -
(reversible) (No1) | 2.02758e-07 prot_P10620 [extracellular] + pmet_HMR_6883_REV [cytosol] -> 5-S-glutathionyl-L-dopa [cytosol] | several | - | - | -
(reversible) (No2) | 2.02758e-07 prot_Q9H4Y5 [extracellular] + pmet_HMR_6883_REV [cytosol] -> 5-S-glutathionyl-L-dopa [cytosol] | several | - | - | -
(reversible) (No3) | 2.02758e-07 prot_P09211 [extracellular] + pmet_HMR_6883_REV [cytosol] -> 5-S-glutathionyl-L-dopa [cytosol] | several | - | - | -
(reversible) (No4) | 2.02758e-07 prot_Q99735 [extracellular] + pmet_HMR_6883_REV [cytosol] -> 5-S-glutathionyl-L-dopa [cytosol] | several | - | - | -
(reversible) (No5) | 2.02758e-07 prot_P0CG30 [extracellular] + pmet_HMR_6883_REV [cytosol] -> 5-S-glutathionyl-L-dopa [cytosol] | several | - | - | -
(reversible) (No6) | 2.02758e-07 prot_O43708 [extracellular] + pmet_HMR_6883_REV [cytosol] -> 5-S-glutathionyl-L-dopa [cytosol] | several | - | - | -
(reversible) (No7) | 2.02758e-07 prot_P09488 [extracellular] + pmet_HMR_6883_REV [cytosol] -> 5-S-glutathionyl-L-dopa [cytosol] | several | - | - | -
(reversible) (No8) | 2.02758e-07 prot_P46439 [extracellular] + pmet_HMR_6883_REV [cytosol] -> 5-S-glutathionyl-L-dopa [cytosol] | several | - | - | -
(reversible) (No9) | 2.02758e-07 prot_P21266 [extracellular] + pmet_HMR_6883_REV [cytosol] -> 5-S-glutathionyl-L-dopa [cytosol] | several | - | - | -
(reversible) (No10) | 2.02758e-07 prot_O14880 [extracellular] + pmet_HMR_6883_REV [cytosol] -> 5-S-glutathionyl-L-dopa [cytosol] | several | - | - | -

Subsystem: Transport